Hyphomicrobium-nitrativorans (paromita98/RECONSTRUCTION-OF-GENOME-SCALE-METABOLIC-MODEL): oleate beta-oxidation (reductase-dependent, yeast)
Organism: Hyphomicrobium nitrativorans
5 reactions and 1 gene.

1. 3-cis-Dodecenoyl-CoA delta3-cis-delta2-trans-isomerase, EC 5.3.3.8
   (3Z)-Dodecenoyl-CoA ⇌ H+ + (2E)-Dodecenoyl-CoA  (cytosol)
   Genes: NC_022997_1_2403845_2401908

2. cis,cis-3,6-Dodecadienoyl-CoA delta3-cis-delta2-trans-isomerase, EC 5.3.3.8
   cis,cis-3,6-Dodecadienoyl-CoA ⇌ trans,cis-Lauro-2,6-dienoyl-CoA  (cytosol)
   Genes: NC_022997_1_2403845_2401908

3. hexadecenoyl-coa cis-trans isomerization, EC 5.3.3.8
   Hexadecenoyl-CoA → H+ + (2E)-Hexadecenoyl-CoA  (cytosol)
   Genes: NC_022997_1_2403845_2401908

4. Octadecenoyl-coa cis-trans isomerization, EC 5.3.3.8
   Octadecenoyl-CoA → (2E)-Octadecenoyl-CoA  (cytosol)
   Genes: NC_022997_1_2403845_2401908

5. tetradecenoyl-coa cis-trans isomerization, EC 5.3.3.8
   Tetradecenoyl-CoA → H+ + (2E)-Tetradecenoyl-CoA  (cytosol)
   Genes: NC_022997_1_2403845_2401908